A KEGG organism pathway
Organism: Treponema ruminis (Prokaryotes > Bacteria > Spirochaetota > Treponema)
The steps and any description are KEGG's general ones. This genome's genes are matched to them by orthology.

## Reaction sequence 1
1. UMP <=> UDP. ATP + UMP <=> ADP + UDP (R00158, EC 2.7.4.22). Catalysed by uridylate kinase: DYE50_10800.
2. UDP <=> UTP. ATP + UDP <=> ADP + UTP (R00156, EC 2.7.4.6). Catalysed by nucleoside-diphosphate kinase: DYE50_07815.
3. UTP => CTP. ATP + UTP + Ammonia <=> ADP + Orthophosphate + CTP (R00571, EC 6.3.4.2). Catalysed by CTP synthase: DYE50_03565. Alternatively: ATP + UTP + L-Glutamine + H2O <=> ADP + Orthophosphate + CTP + L-Glutamate (R00573, EC 6.3.4.2). Catalysed by CTP synthase: DYE50_03565.
4. CTP <=> CDP. ATP + CDP <=> ADP + CTP (R00570, EC 2.7.4.6). Catalysed by nucleoside-diphosphate kinase: DYE50_07815.

## Reaction sequence 2
1. L-Valine <=> 3-Methyl-2-oxobutanoic acid. L-Valine + 2-Oxoglutarate <=> 3-Methyl-2-oxobutanoic acid + L-Glutamate (R01214, EC 2.6.1.42). Catalysed by branched-chain amino acid aminotransferase: DYE50_02155.
2. 3-Methyl-2-oxobutanoic acid => 2-Dehydropantoate. 5,10-Methylenetetrahydrofolate + 3-Methyl-2-oxobutanoic acid + H2O <=> Tetrahydrofolate + 2-Dehydropantoate (R01226, EC 2.1.2.11). Catalysed by 3-methyl-2-oxobutanoate hydroxymethyltransferase: panB (DYE50_02965).
3. 2-Dehydropantoate => (R)-Pantoate. (R)-Pantoate + NADP+ <=> 2-Dehydropantoate + NADPH + H+ (R02472, EC 1.1.1.169). Catalysed by 2-dehydropantoate 2-reductase: DYE50_00485.
4. New starting compound: L-Aspartate => beta-Alanine. L-Aspartate <=> beta-Alanine + CO2 (R00489, EC 4.1.1.11). Catalysed by aspartate 1-decarboxylase: DYE50_02940.
5. (R)-Pantoate + beta-Alanine => Pantothenate. ATP + (R)-Pantoate + beta-Alanine <=> AMP + Diphosphate + Pantothenate (R02473, EC 6.3.2.1). Catalysed by pantoate--beta-alanine ligase: panC (DYE50_02960).

## Reaction sequence 3
1. Pantothenate => D-4'-Phosphopantothenate. ATP + Pantothenate <=> ADP + D-4'-Phosphopantothenate (R03018, EC 2.7.1.33). Catalysed by type III pantothenate kinase: DYE50_02945.
2. D-4'-Phosphopantothenate => (R)-4'-Phosphopantothenoyl-L-cysteine. CTP + D-4'-Phosphopantothenate + L-Cysteine <=> CMP + Diphosphate + (R)-4'-Phosphopantothenoyl-L-cysteine (R04231, EC 6.3.2.5). Catalysed by phosphopantothenate---cysteine ligase (CTP): DYE50_02950.
3. (R)-4'-Phosphopantothenoyl-L-cysteine => Pantetheine 4'-phosphate. (R)-4'-Phosphopantothenoyl-L-cysteine <=> Pantetheine 4'-phosphate + CO2 (R03269, EC 4.1.1.36). Catalysed by phosphopantothenoylcysteine decarboxylase: DYE50_02955.
4. Pantetheine 4'-phosphate => Dephospho-CoA. ATP + Pantetheine 4'-phosphate <=> Diphosphate + Dephospho-CoA (R03035, EC 2.7.7.3). Catalysed by pantetheine-phosphate adenylyltransferase: DYE50_05085.
5. Dephospho-CoA => CoA. ATP + Dephospho-CoA <=> ADP + CoA (R00130, EC 2.7.1.24). Catalysed by dephospho-CoA kinase: coaE (DYE50_03125).

## Reaction sequence 4
1. Pimeloyl-[acyl-carrier protein] => 8-Amino-7-oxononanoate. Pimeloyl-[acyl-carrier protein] + L-Alanine <=> 8-Amino-7-oxononanoate + Acyl-carrier protein + CO2 (R10124, EC 2.3.1.47). Catalysed by 8-amino-7-oxononanoate synthase: DYE50_09470.
2. New starting compound: Pimeloyl-CoA => 8-Amino-7-oxononanoate. Pimeloyl-CoA + L-Alanine <=> 8-Amino-7-oxononanoate + CoA + CO2 (R03210, EC 2.3.1.47). Catalysed by 8-amino-7-oxononanoate synthase: DYE50_09470.
3. 8-Amino-7-oxononanoate => 7,8-Diaminononanoate. S-Adenosyl-L-methionine + 8-Amino-7-oxononanoate <=> S-Adenosyl-4-methylthio-2-oxobutanoate + 7,8-Diaminononanoate (R03231, EC 2.6.1.62). Catalysed by adenosylmethionine---8-amino-7-oxononanoate aminotransferase: bioA (DYE50_09475).
4. 7,8-Diaminononanoate => Dethiobiotin. ATP + 7,8-Diaminononanoate + CO2 <=> ADP + Orthophosphate + Dethiobiotin (R03182, EC 6.3.3.3). Catalysed by dethiobiotin synthetase: bioD (DYE50_09465).
5. Dethiobiotin => Biotin. Dethiobiotin + Sulfur donor + 2 S-Adenosyl-L-methionine + 2 e- + 2 H+ <=> Biotin + 2 L-Methionine + 2 5'-Deoxyadenosine (R01078, EC 2.8.1.6). Catalysed by biotin synthase: bioB (DYE50_11185).

## Reaction sequence 5
1. IMP => N6-(1,2-Dicarboxyethyl)-AMP. GTP + IMP + L-Aspartate <=> GDP + Orthophosphate + N6-(1,2-Dicarboxyethyl)-AMP (R01135, EC 6.3.4.4). Catalysed by adenylosuccinate synthase: purA (DYE50_00460).
2. N6-(1,2-Dicarboxyethyl)-AMP => AMP. N6-(1,2-Dicarboxyethyl)-AMP <=> Fumarate + AMP (R01083, EC 4.3.2.2). Catalysed by adenylosuccinate lyase: DYE50_10670.
3. AMP => ADP. ATP + AMP <=> 2 ADP (R00127, EC 2.7.4.3). Catalysed by adenylate kinase: DYE50_01075.
4. ADP => ATP. ATP + NDP <=> ADP + Nucleoside triphosphate (R00331, EC 2.7.4.6). Catalysed by nucleoside-diphosphate kinase: DYE50_07815.

## Reaction sequence 6
1. Tetrahydrofolate => 5,10-Methylenetetrahydrofolate. 5,10-Methylenetetrahydrofolate + Glycine + H2O <=> Tetrahydrofolate + L-Serine (R00945, EC 2.1.2.1). Catalysed by glycine hydroxymethyltransferase: DYE50_10720.
2. 5,10-Methylenetetrahydrofolate <=> 5,10-Methenyltetrahydrofolate. 5,10-Methylenetetrahydrofolate + NADP+ <=> 5,10-Methenyltetrahydrofolate + NADPH (R01220, EC 1.5.1.5). Catalysed by methylenetetrahydrofolate dehydrogenase (NADP+) / methenyltetrahydrofolate cyclohydrolase: DYE50_01095.
3. 5,10-Methenyltetrahydrofolate <=> 10-Formyltetrahydrofolate. 5,10-Methenyltetrahydrofolate + H2O <=> 10-Formyltetrahydrofolate + H+ (R01655, EC 3.5.4.9). Catalysed by methylenetetrahydrofolate dehydrogenase (NADP+) / methenyltetrahydrofolate cyclohydrolase: DYE50_01095.
4. 10-Formyltetrahydrofolate => Tetrahydrofolate. Tetrahydrofolate + Formate + ATP <=> ADP + Orthophosphate + 10-Formyltetrahydrofolate (R00943, EC 6.3.4.3). Catalysed by formate--tetrahydrofolate ligase: DYE50_08545.

## Reaction sequence 7 (genes listed for only part of it)
1. Malonyl-[acyl-carrier protein] => Malonyl-[acp] methyl ester. Reaction R09543. No gene is listed for this step.
2. Malonyl-[acp] methyl ester => 3-Ketoglutaryl-[acp] methyl ester. Malonyl-[acp] methyl ester + Malonyl-[acyl-carrier protein] <=> 3-Ketoglutaryl-[acp] methyl ester + CO2 + Acyl-carrier protein (R10115, EC 2.3.1.179, 2.3.1.41). Catalysed by 3-oxoacyl-[acyl-carrier-protein] synthase I: DYE50_02105; 3-oxoacyl-[acyl-carrier-protein] synthase II: DYE50_02120, fabF (DYE50_08410), fabF (DYE50_10850).
3. 3-Ketoglutaryl-[acp] methyl ester => 3-Hydroxyglutaryl-[acp] methyl ester. 3-Ketoglutaryl-[acp] methyl ester + NADPH + H+ <=> 3-Hydroxyglutaryl-[acp] methyl ester + NADP+ (R10116, EC 1.1.1.100). Catalysed by 3-oxoacyl-[acyl-carrier protein] reductase: DYE50_02115, DYE50_03725, fabG (DYE50_08405).
4. 3-Hydroxyglutaryl-[acp] methyl ester => Enoylglutaryl-[acp] methyl ester. 3-Hydroxyglutaryl-[acp] methyl ester <=> Enoylglutaryl-[acp] methyl ester + H2O (R10117, EC 4.2.1.59). Catalysed by 3-hydroxyacyl-[acyl-carrier-protein] dehydratase: DYE50_08415.
5. Enoylglutaryl-[acp] methyl ester => Glutaryl-[acp] methyl ester. Reaction R10118. No gene is listed for this step.
6. Glutaryl-[acp] methyl ester => 3-Ketopimeloyl-[acp] methyl ester. Glutaryl-[acp] methyl ester + Malonyl-[acyl-carrier protein] <=> 3-Ketopimeloyl-[acp] methyl ester + CO2 + Acyl-carrier protein (R10119, EC 2.3.1.179, 2.3.1.41). Catalysed by 3-oxoacyl-[acyl-carrier-protein] synthase I: DYE50_02105; 3-oxoacyl-[acyl-carrier-protein] synthase II: DYE50_02120, fabF.
7. 3-Ketopimeloyl-[acp] methyl ester => 3-Hydroxypimeloyl-[acp] methyl ester. 3-Ketopimeloyl-[acp] methyl ester + NADPH + H+ <=> 3-Hydroxypimeloyl-[acp] methyl ester + NADP+ (R10120, EC 1.1.1.100). Catalysed by 3-oxoacyl-[acyl-carrier protein] reductase: DYE50_02115, DYE50_03725, fabG.
8. 3-Hydroxypimeloyl-[acp] methyl ester => Enoylpimeloyl-[acp] methyl ester. 3-Hydroxypimeloyl-[acp] methyl ester <=> Enoylpimeloyl-[acp] methyl ester + H2O (R10121, EC 4.2.1.59). Catalysed by 3-hydroxyacyl-[acyl-carrier-protein] dehydratase: DYE50_08415.
9. Enoylpimeloyl-[acp] methyl ester => Pimeloyl-[acyl-carrier protein] methyl ester. Reaction R10122. No gene is listed for this step.
10. Pimeloyl-[acyl-carrier protein] methyl ester => Pimeloyl-[acyl-carrier protein]. Reaction R09725. No gene is listed for this step.

## Reaction sequence 8 (genes listed for only part of it)
1. L-Aspartate => Iminoaspartate. L-Aspartate + NAD+ <=> Iminoaspartate + NADH + H+ (R07410, EC 1.4.1.21). Catalysed by aspartate dehydrogenase: DYE50_12295. Alternatively: L-Aspartate + NADP+ <=> Iminoaspartate + NADPH + H+ (R07407, EC 1.4.1.21). Catalysed by aspartate dehydrogenase: DYE50_12295.
2. Iminoaspartate => Quinolinate. Reaction R04292. No gene is listed for this step.
3. Quinolinate => Nicotinate D-ribonucleotide. Reaction R03348. No gene is listed for this step.
4. Nicotinate D-ribonucleotide => Deamino-NAD+. ATP + Nicotinate D-ribonucleotide <=> Diphosphate + Deamino-NAD+ (R03005, EC 2.7.7.18). Catalysed by nicotinate-nucleotide adenylyltransferase: nadD (DYE50_09100).
5. Deamino-NAD+ => NAD+. ATP + Deamino-NAD+ + Ammonia <=> AMP + Diphosphate + NAD+ (R00189, EC 6.3.1.5). Catalysed by NAD+ synthase: nadE (DYE50_00555).

## Further reactions
Cobalt-sirohydrochlorin => Cobalt-factor III. Cobalt-sirohydrochlorin + S-Adenosyl-L-methionine <=> Cobalt-factor III + S-Adenosyl-L-homocysteine (R05808, EC 2.1.1.151). Catalysed by precorrin-2/cobalt-factor-2 C20-methyltransferase: cobI (DYE50_03175).
Precorrin 2 => Precorrin 3A. S-Adenosyl-L-methionine + Precorrin 2 <=> S-Adenosyl-L-homocysteine + Precorrin 3A + H+ (R03948, EC 2.1.1.130). Catalysed by precorrin-2/cobalt-factor-2 C20-methyltransferase: cobI.
L-Glutamate => L-Glutamyl-tRNA(Glu). tRNA(Glu) + L-Glutamate + ATP <=> L-Glutamyl-tRNA(Glu) + Diphosphate + AMP (R05578, EC 6.1.1.17). Catalysed by glutamyl-tRNA synthetase: DYE50_02815.
5-Amino-6-(5'-phospho-D-ribitylamino)uracil => 5-Amino-6-(1-D-ribitylamino)uracil. 5-Amino-6-(5'-phospho-D-ribitylamino)uracil + H2O <=> 5-Amino-6-(1-D-ribitylamino)uracil + Orthophosphate (R07280, EC 3.1.3.104). Catalysed by 5-amino-6-(5-phospho-D-ribitylamino)uracil phosphatase: DYE50_06210.
5-Amino-6-(1-D-ribitylamino)uracil + L-3,4-Dihydroxybutan-2-one 4-phosphate => 6,7-Dimethyl-8-(D-ribityl)lumazine. 5-Amino-6-(1-D-ribitylamino)uracil + L-3,4-Dihydroxybutan-2-one 4-phosphate <=> 6,7-Dimethyl-8-(D-ribityl)lumazine + 2 H2O + Orthophosphate (R04457, EC 2.5.1.78). Catalysed by 6,7-dimethyl-8-ribityllumazine synthase: DYE50_11805.
Adenylyl-[sulfur-carrier protein] => Thiocarboxy-[sulfur-carrier protein]. [Enzyme]-S-sulfanylcysteine + Adenylyl-[sulfur-carrier protein] + Reduced acceptor <=> AMP + Thiocarboxy-[sulfur-carrier protein] + [Enzyme]-cysteine + Acceptor (R07461, EC 2.8.1.4). Catalysed by tRNA uracil 4-sulfurtransferase: DYE50_07995.
Adenosine-GDP-cobinamide + alpha-Ribazole => Cobamide coenzyme. Cobamide coenzyme + GMP <=> Adenosine-GDP-cobinamide + alpha-Ribazole (R05223, EC 2.7.8.26). Catalysed by adenosylcobinamide-GDP ribazoletransferase: DYE50_02160.
D-Fructose 6-phosphate => D-Mannose 6-phosphate. D-Mannose 6-phosphate <=> D-Fructose 6-phosphate (R00772, EC 5.3.1.8). Catalysed by mannose-6-phosphate isomerase: DYE50_06360, DYE50_09490.
6-(Hydroxymethyl)-7,8-dihydropterin => Dihydropteroate. 6-(Hydroxymethyl)-7,8-dihydropterin + 4-Aminobenzoate <=> Dihydropteroate + H2O (R03066, EC 2.5.1.15). Catalysed by dihydropteroate synthase: folP (DYE50_08050).
6-Hydroxymethyl-7,8-dihydropterin diphosphate => Dihydropteroate. 6-Hydroxymethyl-7,8-dihydropterin diphosphate + 4-Aminobenzoate <=> Diphosphate + Dihydropteroate (R03067, EC 2.5.1.15). Catalysed by dihydropteroate synthase: folP.
Dihydropteroate => Dihydrofolate. ATP + Dihydropteroate + L-Glutamate <=> ADP + Orthophosphate + Dihydrofolate (R02237, EC 6.3.2.12, 6.3.2.17). Catalysed by dihydrofolate synthase / folylpolyglutamate synthase: DYE50_06750.
UDP-glucose => UDP-glucuronate. UDP-glucose + H2O + 2 NAD+ <=> UDP-glucuronate + 2 NADH + 2 H+ (R00286, EC 1.1.1.22). Catalysed by UDPglucose 6-dehydrogenase: DYE50_04660.
2-Oxo-3-hydroxy-4-phosphobutanoate <=> O-Phospho-4-hydroxy-L-threonine. O-Phospho-4-hydroxy-L-threonine + 2-Oxoglutarate <=> 2-Oxo-3-hydroxy-4-phosphobutanoate + L-Glutamate (R05085, EC 2.6.1.52). Catalysed by phosphoserine aminotransferase: DYE50_10945.
Pyridoxine phosphate => Pyridoxal phosphate. Pyridoxine phosphate + Oxygen <=> Hydrogen peroxide + Pyridoxal phosphate (R00278, EC 1.4.3.5). Catalysed by pyridoxamine 5'-phosphate oxidase: DYE50_05850.
Thiamine => Thiamin diphosphate. ATP + Thiamine <=> AMP + Thiamin diphosphate (R00619, EC 2.7.6.2). Catalysed by thiamine pyrophosphokinase: DYE50_00995.
L-Glutamine => Carbamoyl phosphate. 2 ATP + L-Glutamine + HCO3- + H2O <=> 2 ADP + Orthophosphate + L-Glutamate + Carbamoyl phosphate (R00575, EC 6.3.5.5). Catalysed by carbamoyl-phosphate synthase large subunit: DYE50_03605; carbamoyl-phosphate synthase small subunit: DYE50_03570.
(S)-Dihydroorotate => Orotate. (S)-Dihydroorotate + NAD+ <=> Orotate + H+ + NADH (R01869, EC 1.3.1.14). Catalysed by dihydroorotate dehydrogenase electron transfer subunit: DYE50_02135.
Orotate + 5-Phospho-alpha-D-ribose 1-diphosphate => Orotidine 5'-phosphate. Orotidine 5'-phosphate + Diphosphate <=> Orotate + 5-Phospho-alpha-D-ribose 1-diphosphate (R01870, EC 2.4.2.10). Catalysed by orotate phosphoribosyltransferase: DYE50_09290.
Orotidine 5'-phosphate => UMP. Orotidine 5'-phosphate <=> UMP + CO2 (R00965, EC 4.1.1.23). Catalysed by orotidine-5'-phosphate decarboxylase: pyrF (DYE50_02140).
Pimelate => Pimeloyl-CoA. ATP + Pimelate + CoA <=> AMP + Diphosphate + Pimeloyl-CoA (R03209, EC 6.2.1.14). Catalysed by 6-carboxyhexanoate--CoA ligase: DYE50_09460.
8-Amino-7-(carboxyamino)nonanoate => Dethiobiotin. 8-Amino-7-(carboxyamino)nonanoate + ATP <=> Dethiobiotin + ADP + Orthophosphate (R12934, EC 6.3.3.3). Catalysed by dethiobiotin synthetase: bioD.
D-Ribose 5-phosphate + D-Glyceraldehyde 3-phosphate + L-Glutamine => Pyridoxal phosphate. D-Ribose 5-phosphate + D-Glyceraldehyde 3-phosphate + L-Glutamine <=> Pyridoxal phosphate + L-Glutamate + 3 H2O + Orthophosphate (R10089, EC 4.3.3.6). Catalysed by pyridoxal 5'-phosphate synthase pdxS subunit: DYE50_00270; pyridoxal 5'-phosphate synthase pdxT subunit: DYE50_00275.
Phylloquinone => Phylloquinol. Phylloquinone + NADH + H+ <=> Phylloquinol + NAD+ (R03816, EC 1.6.5.2). Catalysed by NAD(P)H dehydrogenase (quinone): DYE50_05800.
GTP => 7,8-Dihydroneopterin 3'-triphosphate. GTP + H2O <=> 7,8-Dihydroneopterin 3'-triphosphate + Formate (R00424, EC 3.5.4.16). Catalysed by GTP cyclohydrolase IB: DYE50_01100.
7,8-Dihydroneopterin 3'-triphosphate => 6-Pyruvoyltetrahydropterin. 7,8-Dihydroneopterin 3'-triphosphate <=> 6-Pyruvoyltetrahydropterin + Triphosphate (R04286, EC 4.2.3.12). Catalysed by 6-pyruvoyltetrahydropterin/6-carboxytetrahydropterin synthase: queD (DYE50_10215).
Menaquinone => Menaquinol. Menaquinone + H+ + NADH <=> Menaquinol + NAD+ (R02964, EC 1.6.5.2). Catalysed by NAD(P)H dehydrogenase (quinone): DYE50_05800.
NAD+ => NADP+. ATP + NAD+ <=> ADP + NADP+ (R00104, EC 2.7.1.23). Catalysed by NAD+ kinase: DYE50_09915.
6-Hydroxymethyl-7,8-dihydropterin diphosphate => N-[(7,8-Dihydropterin-6-yl)methyl]-4-(beta-D-ribofuranosyl)aniline 5'-phosphate. 6-Hydroxymethyl-7,8-dihydropterin diphosphate + 4-(beta-D-Ribofuranosyl)aniline 5'-phosphate <=> N-[(7,8-Dihydropterin-6-yl)methyl]-4-(beta-D-ribofuranosyl)aniline 5'-phosphate + Diphosphate (R10339, EC 2.5.1.105). Catalysed by 7,8-dihydropterin-6-yl-methyl-4-(beta-D-ribofuranosyl)aminobenzene 5'-phosphate synthase: DYE50_05700.
Tetrahydrofolate <=> THF-L-glutamate. ATP + Tetrahydrofolate + L-Glutamate <=> ADP + Orthophosphate + THF-L-glutamate (R00942, EC 6.3.2.17). Catalysed by dihydrofolate synthase / folylpolyglutamate synthase: DYE50_06750.
UDP-glucuronate <=> UDP-D-galacturonate (R01385, EC 5.1.3.6). Catalysed by UDP-glucuronate 4-epimerase: DYE50_04665.
L-Methionine => S-Adenosyl-L-methionine. Orthophosphate + Diphosphate + S-Adenosyl-L-methionine <=> ATP + L-Methionine + H2O (R00177, EC 2.5.1.6). Catalysed by S-adenosylmethionine synthetase: DYE50_00695.
Nicotinate => Nicotinate D-ribonucleotide. Nicotinate D-ribonucleotide + Diphosphate + ADP + Orthophosphate <=> Nicotinate + 5-Phospho-alpha-D-ribose 1-diphosphate + ATP + H2O + H+ (R01724, EC 6.3.4.21). Catalysed by nicotinate phosphoribosyltransferase: DYE50_10010.
L-Cysteine => [Enzyme]-S-sulfanylcysteine. [Enzyme]-cysteine + L-Cysteine <=> [Enzyme]-S-sulfanylcysteine + L-Alanine (R07460, EC 2.8.1.7). Catalysed by cysteine desulfurase: DYE50_04415.
THF-polyglutamate <=> THF-polyglutamate. ATP + THF-polyglutamate(n) + L-Glutamate <=> ADP + Orthophosphate + THF-polyglutamate(n+1) (R04241, EC 6.3.2.17). Catalysed by dihydrofolate synthase / folylpolyglutamate synthase: DYE50_06750.

## Other genes on the map
folK (DYE50_08180): 2-amino-4-hydroxy-6-hydroxymethyldihydropteridine diphosphokinase [K00950; EC 2.7.6.3]

Name of this pathway: Biosynthesis of cofactors - Treponema ruminis
KEGG pathway tri01240
Class: Pathway map

## Modules complete in this genome
Adenine ribonucleotide biosynthesis, IMP => ADP,ATP (M00049)
Pyrimidine ribonucleotide biosynthesis, UMP => UDP/UTP,CDP/CTP (M00052)
C1-unit interconversion, prokaryotes (M00140)
Pantothenate biosynthesis, valine/L-aspartate => pantothenate (M00119)
Coenzyme A biosynthesis, pantothenate => CoA (M00120)
Biotin biosynthesis, pimeloyl-ACP/CoA => biotin (M00123)
Biotin biosynthesis, BioW pathway, pimelate => pimeloyl-CoA => biotin (M00577)
Pyridoxal phosphate biosynthesis, R5P + glyceraldehyde-3P + glutamine => pyridoxal-P (M00916)
